Ubiquinone and other terpenoid-quinone biosynthesis in Brevibacillus laterosporus
Subsystem of Brevibacillus_laterosporus_GI-9_SEED_model (opencobra/COBRA.papers), a genome-scale metabolic model of Brevibacillus laterosporus. It holds 10 reactions and 12 genes.
The model file names no subsystems; reactions are grouped by the subsystem or pathway that their identifiers have in BiGG, VMH, KEGG or MetaCyc, so a group may be only a fragment of its pathway.

reaction | equation | compartment | EC | gene rule | PMID
rxn03397_c0 | S-Adenosyl-L-methionine + 2-Octaprenyl-6-methoxy-1,4-benzoquinone -> S-Adenosyl-homocysteine + H+ + 2-Octaprenyl-3-methyl-6-methoxy-1,4-benzoquinone | cytosol_0 | 2.1.1.201 | BLGI_RS20625 or BLGI_RS00395 or BLGI_RS11280 | -
2 Octaprenyl 3 methyl 6 methoxy 1 4 benzoquinone NADPH2 oxygen oxidoreductase | H+ + NADPH + O2 + 2-Octaprenyl-3-methyl-6-methoxy-1,4-benzoquinone -> H2O + NADP + 2-Octaprenyl-3-methyl-5-hydroxy-6-methoxy-1,4-benzoquinone | cytosol_0 | 1.14.13.- | unknown gene | -
3-demethylubiquinone-9 3-o-methyltransferase | 2-Octaprenyl-3-methyl-5-hydroxy-6-methoxy-1,4-benzoquinone + S-Adenosyl-L-methionine -> Ubiquinone-8 + S-Adenosyl-homocysteine + H+ | cytosol_0 | 2.1.1.64 | unknown gene | -
L-Tyrosine:2-oxoglutarate aminotransferase | 2-Oxoglutarate + L-Tyrosine <-> L-Glutamate + p-hydroxyphenylpyruvate | cytosol_0 | 2.6.1.1, 2.6.1.5, 2.6.1.57 | (BLGI_RS17160 or BLGI_RS03820 or BLGI_RS19140 or BLGI_RS03910 or BLGI_RS09085 or BLGI_RS19240 or BLGI_RS11080) or (BLGI_RS09280 and BLGI_RS09280) | -
4 Hydroxyphenylpyruvate oxygen oxidoreductase hydroxylating decarboxylating | O2 + p-hydroxyphenylpyruvate <-> CO2 + Homogentisate | cytosol_0 | 1.13.11.27 | BLGI_RS11285 | -
rxn04674 | S-Adenosyl-L-methionine + Demethylphylloquinone -> S-Adenosyl-homocysteine + H+ + Vitamin K1 | cytosol_0 | 2.1.1.163 | (BLGI_RS11280 or BLGI_RS00395 or BLGI_RS20625) or (BLGI_RS20625 or BLGI_RS00395) | -
chorismate pyruvate-lyase (4-hydroxybenzoate-forming) | Chorismate -> 4-Hydroxybenzoate + Pyruvate | cytosol_0 | 4.1.3.40 | unknown gene | -
all trans octaprenyl diphosphate 4 hydroxybenzoate 3 octaprenyltransferase | 4-Hydroxybenzoate + Farnesylfarnesylgeraniol -> H+ + 3-Octaprenyl-4-hydroxybenzoate + PPi | cytosol_0 | 2.5.1.-, 2.5.1.39 | unknown gene | -
3 octaprenyl 4 hydroxybenzoate carboxy lyase | H+ + 3-Octaprenyl-4-hydroxybenzoate -> 2-Octaprenylphenol + CO2 | cytosol_0 | 4.1.1.- | unknown gene | -
S adenosyl L methionine 3 all trans octaprenylbenzene 1 2 diol 2 O methyltransferase | 2-Octaprenyl-6-hydroxyphenol + S-Adenosyl-L-methionine -> S-Adenosyl-homocysteine + 2-Octaprenyl-6-methoxyphenol + H+ | cytosol_0 | 2.1.1.222 | unknown gene | -

Genes: BLGI_RS20625, BLGI_RS00395, BLGI_RS11280, BLGI_RS17160, BLGI_RS03820, BLGI_RS19140, BLGI_RS03910, BLGI_RS09085, BLGI_RS19240, BLGI_RS11080, BLGI_RS09280, BLGI_RS11285